De Novo Triacylglycerol Biosynthesis TG(20:3(8Z,11Z,14Z)/22:0/22:6(4Z,7Z,10Z,13Z,16Z,19Z)) (SMP0035174, PW036076)

Organism: Homo sapiens
Category: Metabolic

Summary
A triglyceride (TG, triacylglycerol, TAG, or triacylglyceride) is an ester derived from glycerol and three fatty acids. Triglycerides are the main constituents of body fat in humans and other animals, as well as vegetable fat. They are also present in the blood to enable the bidirectional transference of adipose fat and blood glucose from the liver, and are a major component of human skin oils. (Wikipedia) De novo biosynthesis of triglycerides is also known as the phosphatidic acid pathway, and it is mainly associated with the liver and adipose tissue. All membrane-localized enzymes are coloured dark green in the image. First, dihydroxyacetone phosphate (or glycerone phosphate) from glycolysis is used by the cytosolic enzyme glycerol-3-phosphate dehydrogenase [NAD(+)] to synthesize sn-glycerol 3-phosphate. Second, the mitochondrial outer membrane enzyme glycerol-3-phosphate acyltransferase esterifies an acyl-group to the sn-1 position of sn-glycerol 3-phosphate to form 1-acyl-sn-glycerol 3-phosphate (lysophosphatidic acid or LPA). The next three steps are localized to the endoplasmic reticulum membrane. The enzyme 1-acyl-sn-glycerol-3-phosphate acyltransferase converts LPA into phosphatidic acid (1,2-diacyl-sn-glycerol 3-phosphate) by esterifying an acyl-group to the sn-2 position of the glycerol backbone. Next, magnesium-dependent phosphatidate phosphatase catalyzes the conversion of phosphatidic acid into diacylglycerol. Last, the enzyme diacylglycerol O-acyltransferase synthesizes triacylglycerol from diacylglycerol and a fatty acyl-CoA.

Steps
1. NADH + Dihydroxyacetone phosphate + Hydrogen Ion => NAD + Glycerol 3-phosphate; enzyme: Glycerol-3-phosphate dehydrogenase [NAD(+)], cytoplasmic (GPD1)
2. Dihomo-gamma-Linolenoyl-CoA + Glycerol 3-phosphate => Coenzyme A + LPA(20:3(8Z,11Z,14Z)/0:0); enzyme: Glycerol-3-phosphate acyltransferase 1, mitochondrial (GPAM)
3. Docosanoyl-CoA + LPA(20:3(8Z,11Z,14Z)/0:0) => Coenzyme A + PA(20:3(8Z,11Z,14Z)/22:0); enzyme: 1-acyl-sn-glycerol-3-phosphate acyltransferase alpha (AGPAT1)
4. Water + PA(20:3(8Z,11Z,14Z)/22:0) => DG(20:3(8Z,11Z,14Z)/22:0/0:0) + Phosphate; enzyme: Phosphatidate phosphatase LPIN1 (LPIN1)
5. Docosahexaenoyl-CoA + DG(20:3(8Z,11Z,14Z)/22:0/0:0) => Coenzyme A + TG(20:3(8Z,11Z,14Z)/22:0/22:6(4Z,7Z,10Z,13Z,16Z,19Z)); enzyme: Diacylglycerol O-acyltransferase 1 (DGAT1)

Linked pathways
Glycolysis via Dihydroxyacetone phosphate

Proteins
Glycerol-3-phosphate acyltransferase 1, mitochondrial (GPAM, Q9HCL2); Glycerol-3-phosphate dehydrogenase [NAD(+)], cytoplasmic (GPD1, P21695); 1-acyl-sn-glycerol-3-phosphate acyltransferase alpha (AGPAT1, Q99943); Diacylglycerol O-acyltransferase 1 (DGAT1, O75907); Phosphatidate phosphatase LPIN1 (LPIN1, Q14693)

Metabolites
Coenzyme A; DG(20:3(8Z,11Z,14Z)/22:0/0:0); Dihomo-gamma-Linolenoyl-CoA; Dihydroxyacetone phosphate; Docosahexaenoyl-CoA; Docosanoyl-CoA; Glycerol 3-phosphate; Hydrogen Ion; LPA(20:3(8Z,11Z,14Z)/0:0); NAD; NADH; PA(20:3(8Z,11Z,14Z)/22:0); Phosphate; TG(20:3(8Z,11Z,14Z)/22:0/22:6(4Z,7Z,10Z,13Z,16Z,19Z)); Water

References
PMID 18238778, PMID 21873652, PMID 16214399, PMID 8944226, PMID 24549054, PMID 7772607, PMID 14702039, PMID 17974005